A KEGG organism pathway
Organism: Halomonas sp. NyZ770 (Prokaryotes > Bacteria > other Gammaproteobacteria > Halomonas)
Projected from a reference pathway through KEGG orthologs, so not all of it need apply to this organism.
Only part of this genome's gene assignments is listed here.

Genes
  metH (LG409_08910): 5-methyltetrahydrofolate--homocysteine methyltransferase [K00548; EC 2.1.1.13]

This pathway is Folate transport and metabolism - Halomonas sp. NyZ770.
KEGG pathway hany04981
Class: Organismal Systems > Digestive system
